Amino sugar and nucleotide sugar metabolism - Escherichia coli O139:H28 E24377A (ETEC)
KEGG pathway ecw00520
Organism: Escherichia coli O139:H28 E24377A (ETEC) (Prokaryotes > Bacteria > Enterobacteria > Escherichia)
Genes are placed on KEGG's reference pathway by orthology. The organism may not use every step.
Class: Metabolism > Glycan biosynthesis and metabolism

UDP-MurNAc biosynthesis, Fru-6P => UDP-MurNAc (module M00995, complete in this genome):
(1) D-Fructose 6-phosphate => D-Glucosamine 6-phosphate. L-Glutamine + D-Fructose 6-phosphate <=> L-Glutamate + D-Glucosamine 6-phosphate (R00768, EC 2.6.1.16). Catalysed by glutamine---fructose-6-phosphate transaminase (isomerizing): glmS (EcE24377A_4244).
(2) D-Glucosamine 6-phosphate <=> alpha-D-Glucosamine 1-phosphate. alpha-D-Glucosamine 1-phosphate <=> D-Glucosamine 6-phosphate (R02060, EC 5.4.2.10). Catalysed by phosphoglucosamine mutase: glmM (EcE24377A_3661).
(3) alpha-D-Glucosamine 1-phosphate => N-Acetyl-alpha-D-glucosamine 1-phosphate. Acetyl-CoA + alpha-D-Glucosamine 1-phosphate <=> CoA + N-Acetyl-alpha-D-glucosamine 1-phosphate (R05332, EC 2.3.1.157). Catalysed by bifunctional UDP-N-acetylglucosamine pyrophosphorylase / glucosamine-1-phosphate N-acetyltransferase: glmU (EcE24377A_4245).
(4) N-Acetyl-alpha-D-glucosamine 1-phosphate => UDP-N-acetyl-alpha-D-glucosamine. UTP + N-Acetyl-alpha-D-glucosamine 1-phosphate <=> Diphosphate + UDP-N-acetyl-alpha-D-glucosamine (R00416, EC 2.7.7.23). Catalysed by bifunctional UDP-N-acetylglucosamine pyrophosphorylase / glucosamine-1-phosphate N-acetyltransferase: glmU.
(5) UDP-N-acetyl-alpha-D-glucosamine => UDP-N-acetyl-3-(1-carboxyvinyl)-D-glucosamine. Phosphoenolpyruvate + UDP-N-acetyl-alpha-D-glucosamine <=> UDP-N-acetyl-3-(1-carboxyvinyl)-D-glucosamine + Orthophosphate (R00660, EC 2.5.1.7). Catalysed by UDP-N-acetylglucosamine 1-carboxyvinyltransferase: murA (EcE24377A_3675).
(6) UDP-N-acetyl-3-(1-carboxyvinyl)-D-glucosamine => UDP-N-acetylmuramate. UDP-N-acetylmuramate + NAD+ <=> UDP-N-acetyl-3-(1-carboxyvinyl)-D-glucosamine + NADH + H+ (R03191, EC 1.3.1.98). Catalysed by UDP-N-acetylmuramate dehydrogenase: murB (EcE24377A_4511). Alternatively: UDP-N-acetylmuramate + NADP+ <=> UDP-N-acetyl-3-(1-carboxyvinyl)-D-glucosamine + NADPH + H+ (R03192, EC 1.3.1.98). Catalysed by UDP-N-acetylmuramate dehydrogenase: murB.

UDP-Glc biosynthesis, Glc => UDP-Glc (module M00549, complete in this genome):
(1) alpha-D-Glucose => alpha-D-Glucose 6-phosphate. ATP + alpha-D-Glucose <=> ADP + alpha-D-Glucose 6-phosphate (R01786, EC 2.7.1.2). Catalysed by glucokinase: glk (EcE24377A_2678).
(2) alpha-D-Glucose 6-phosphate <=> D-Glucose 1-phosphate. D-Glucose 1-phosphate <=> alpha-D-Glucose 6-phosphate (R00959, EC 5.4.2.2). Catalysed by phosphoglucomutase: pgm (EcE24377A_0716).
(3) D-Glucose 1-phosphate <=> UDP-glucose. UTP + D-Glucose 1-phosphate <=> Diphosphate + UDP-glucose (R00289, EC 2.7.7.9). Catalysed by UTP--glucose-1-phosphate uridylyltransferase: galU (EcE24377A_1385), galF (EcE24377A_2334).

GDP-Man biosynthesis, Fru-6P => GDP-Man (module M01000, complete in this genome):
(1) D-Fructose 6-phosphate <=> D-Mannose 6-phosphate. D-Mannose 6-phosphate <=> D-Fructose 6-phosphate (R00772, EC 5.3.1.8). Catalysed by mannose-6-phosphate isomerase: manA (EcE24377A_1821).
(2) D-Mannose 6-phosphate <=> D-Mannose 1-phosphate (R01818, EC 5.4.2.8). Catalysed by phosphomannomutase: EcE24377A_2340.
(3) D-Mannose 1-phosphate <=> GDP-mannose. GTP + D-Mannose 1-phosphate <=> Diphosphate + GDP-mannose (R00885, EC 2.7.7.13). Catalysed by mannose-1-phosphate guanylyltransferase: manC (EcE24377A_2342).

UDP-Gal biosynthesis, Gal => UDP-Gal (module M00554, complete in this genome):
(1) alpha-D-Galactose => alpha-D-Galactose 1-phosphate. ATP + alpha-D-Galactose <=> ADP + alpha-D-Galactose 1-phosphate (R01092, EC 2.7.1.6). Catalysed by galactokinase: galK (EcE24377A_0784).
(2) alpha-D-Galactose 1-phosphate <=> UDP-alpha-D-galactose. UDP-glucose + alpha-D-Galactose 1-phosphate <=> D-Glucose 1-phosphate + UDP-alpha-D-galactose (R00955, EC 2.7.7.12). Catalysed by UDPglucose--hexose-1-phosphate uridylyltransferase: galT (EcE24377A_0785).

Further reactions:
1,6-Anhydro-N-acetyl-beta-muramate => N-Acetylmuramic acid 6-phosphate. ATP + 1,6-Anhydro-N-acetyl-beta-muramate + H2O <=> ADP + N-Acetylmuramic acid 6-phosphate (R12755, EC 2.7.1.170). Catalysed by anhydro-N-acetylmuramic acid kinase: EcE24377A_1850.
UDP-glucose => UDP-glucuronate. UDP-glucose + H2O + 2 NAD+ <=> UDP-glucuronate + 2 NADH + 2 H+ (R00286, EC 1.1.1.22). Catalysed by UDPglucose 6-dehydrogenase: ugd (EcE24377A_2319).
N-Acetyl-D-glucosamine => N-Acetyl-D-glucosamine 6-phosphate. ATP + N-Acetyl-D-glucosamine <=> ADP + N-Acetyl-D-glucosamine 6-phosphate (R01201, EC 2.7.1.59). Catalysed by N-acetylglucosamine kinase: nagK (EcE24377A_1241).
UDP-glucose <=> UDP-alpha-D-galactose (R00291, EC 5.1.3.2). Catalysed by UDP-glucose 4-epimerase: galE (EcE24377A_0786).
D-Glucosamine 6-phosphate => D-Fructose 6-phosphate. D-Glucosamine 6-phosphate + H2O <=> D-Fructose 6-phosphate + Ammonia (R00765, EC 3.5.99.6). Catalysed by glucosamine-6-phosphate deaminase: nagB (EcE24377A_0703).
UDP-N-acetyl-alpha-D-glucosamine <=> UDP-N-acetyl-D-galactosamine (R00418, EC 5.1.3.7). Catalysed by UDP-N-acetylglucosamine/UDP-N-acetyl-alpha-D-glucosaminouronate 4-epimerase: vipB (EcE24377A_2324).
UDP-N-acetyl-alpha-D-glucosamine <=> UDP-N-acetyl-D-mannosamine (R00420, EC 5.1.3.14). Catalysed by UDP-N-acetylglucosamine 2-epimerase (non-hydrolysing): EcE24377A_4297.
N-Acetyl-D-mannosamine => N-Acetyl-D-mannosamine 6-phosphate. ATP + N-Acetyl-D-mannosamine <=> ADP + N-Acetyl-D-mannosamine 6-phosphate (R02705, EC 2.7.1.60). Catalysed by N-acylmannosamine kinase: EcE24377A_3704.
N-Acetyl-D-mannosamine 6-phosphate <=> N-Acetyl-D-glucosamine 6-phosphate. N-Acetyl-D-glucosamine 6-phosphate <=> N-Acetyl-D-mannosamine 6-phosphate (R02087, EC 5.1.3.9). Catalysed by N-acylglucosamine-6-phosphate 2-epimerase: EcE24377A_3705.
N-Acetyl-D-glucosamine 6-phosphate => D-Glucosamine 6-phosphate. N-Acetyl-D-glucosamine 6-phosphate + H2O <=> D-Glucosamine 6-phosphate + Acetate (R02059, EC 3.5.1.25). Catalysed by N-acetylglucosamine-6-phosphate deacetylase: nagA1 (EcE24377A_0702).
N-Acetyl-D-glucosamine => N-Acetyl-D-glucosamine 6-phosphate. Protein N(pi)-phospho-L-histidine + N-Acetyl-D-glucosamine <=> Protein histidine + N-Acetyl-D-glucosamine 6-phosphate (R05199, EC 2.7.1.193). Catalysed by sugar PTS system EIIA component: crr (EcE24377A_2704); N-acetylglucosamine PTS system EIICBA or EIICB component: nagE (EcE24377A_0705).
Chitobiose => N-Acetyl-D-glucosamine. Chitobiose + H2O <=> 2 N-Acetyl-D-glucosamine (R00022, EC 3.2.1.52). Catalysed by beta-N-acetylhexosaminidase: nagZ (EcE24377A_1229).
N-Acetylmuramic acid 6-phosphate <=> N-Acetyl-D-glucosamine 6-phosphate. (R)-Lactate + N-Acetyl-D-glucosamine 6-phosphate <=> N-Acetylmuramic acid 6-phosphate + H2O (R08555, EC 4.2.1.126). Catalysed by N-acetylmuramic acid 6-phosphate etherase: murQ (EcE24377A_2714).
N-Acetylmuramate => N-Acetylmuramic acid 6-phosphate. N-Acetylmuramate + Protein N(pi)-phospho-L-histidine <=> N-Acetylmuramic acid 6-phosphate + Protein histidine (R08559, EC 2.7.1.192). Catalysed by sugar PTS system EIIA component: crr; N-acetylmuramic acid PTS system EIICB component: murP (EcE24377A_2715).
alpha-D-Glucose 6-phosphate <=> beta-D-Fructose 6-phosphate (R02740, EC 5.3.1.9). Catalysed by glucose-6-phosphate isomerase: pgi (EcE24377A_4573).
alpha-D-Glucose 6-phosphate <=> D-Fructose 6-phosphate (R13199, EC 5.3.1.9). Catalysed by glucose-6-phosphate isomerase: pgi.
D-Glucose 1-phosphate <=> ADP-glucose. ATP + D-Glucose 1-phosphate <=> Diphosphate + ADP-glucose (R00948, EC 2.7.7.27). Catalysed by glucose-1-phosphate adenylyltransferase: glgC (EcE24377A_3909).
D-Glucose 1-phosphate => dTDP-glucose. dTTP + D-Glucose 1-phosphate <=> Diphosphate + dTDP-glucose (R02328, EC 2.7.7.24). Catalysed by glucose-1-phosphate thymidylyltransferase: rfbA1 (EcE24377A_2330), rfbA2 (EcE24377A_4300).
D-Mannose => D-Mannose 6-phosphate. Protein N(pi)-phospho-L-histidine + D-Mannose <=> Protein histidine + D-Mannose 6-phosphate (R02630, EC 2.7.1.191). Catalysed by mannose PTS system EIIAB component: manX (EcE24377A_2045); mannose PTS system EIIC component: manY (EcE24377A_2046); mannose PTS system EIID component: manZ (EcE24377A_2047).
D-Fructose => D-Fructose 6-phosphate. ATP + D-Fructose <=> ADP + D-Fructose 6-phosphate (R00760, EC 2.7.1.4). Catalysed by fructokinase: mak (EcE24377A_0421), cscK (EcE24377A_2647).
D-Glucose => alpha-D-Glucose 6-phosphate. Protein N(pi)-phospho-L-histidine + D-Glucose <=> Protein histidine + alpha-D-Glucose 6-phosphate (R02738, EC 2.7.1.199). Catalysed by sugar PTS system EIIA component: crr; glucose PTS system EIICB or EIICBA component: ptsG (EcE24377A_1222); maltose/glucose PTS system EIICB component: malX (EcE24377A_1829).
N-Acetyl-D-galactosamine => N-Acetyl-D-galactosamine 6-phosphate. N-Acetyl-D-galactosamine + Protein N(pi)-phospho-L-histidine <=> N-Acetyl-D-galactosamine 6-phosphate + Protein histidine (R08366, EC 2.7.1.-). Catalysed by N-acetylgalactosamine PTS system EIIA component: agaF (EcE24377A_3616); N-acetylgalactosamine PTS system EIIB component: agaV (EcE24377A_3613); N-acetylgalactosamine PTS system EIIC component: agaW (EcE24377A_3614); N-acetylgalactosamine PTS system EIID component: agaE (EcE24377A_3615).
N-Acetyl-D-galactosamine 6-phosphate => D-Galactosamine 6-phosphate. N-Acetyl-D-galactosamine 6-phosphate + H2O <=> D-Galactosamine 6-phosphate + Acetate (R05168, EC 3.5.1.-). Catalysed by N-acetylgalactosamine-6-phosphate deacetylase: nagA2 (EcE24377A_3617).
D-Galactosamine => D-Galactosamine 6-phosphate. D-Galactosamine + Protein N(pi)-phospho-L-histidine <=> D-Galactosamine 6-phosphate + Protein histidine (R08367, EC 2.7.1.-). Catalysed by N-acetylgalactosamine PTS system EIIA component: agaF; galactosamine PTS system EIIB component: agaB (EcE24377A_3620); galactosamine PTS system EIIC component: agaC (EcE24377A_3621); galactosamine PTS system EIID component: agaD (EcE24377A_3622).

Modules complete in this genome:
UDP-Glc biosynthesis, Glc => UDP-Glc (M00549)
UDP-Gal biosynthesis, Gal => UDP-Gal (M00554)
UDP-GlcNAc biosynthesis, prokaryotes, Fru-6P => UDP-GlcNAc (M00909)
UDP-MurNAc biosynthesis, Fru-6P => UDP-MurNAc (M00995)
GDP-Man biosynthesis, Fru-6P => GDP-Man (M01000)
